One subsystem of Lactobacillus sp. UMNPBX19 (Tjmoutinho/Lactobacillus), a genome-scale metabolic model of Lactobacillus sp. UMNPBX19: 6 reactions and 2 genes.
The model file names no subsystems; reactions are grouped by the subsystem or pathway that their identifiers have in BiGG, VMH, KEGG or MetaCyc, so a group may be only a fragment of its pathway.

- H2O + Taurochenodeoxycholate ⇌ Taurine + Chenodiol in the cytosol. chenodeoxycholoyltaurine amidohydrolase (EC 3.5.1.24, 3.5.1.74), encoded by 2042028_._3_._peg_._1710.
- H2O + Taurocholate ⇌ Taurine + Cholate in the cytosol. Taurocholate amidohydrolase (EC 3.5.1.24), encoded by 2042028_._3_._peg_._1710.
- H2O + Glycocholate ⇌ Glycine + Cholate in the cytosol. Glycocholate amidohydrolase (EC 3.5.1.24), encoded by 2042028_._3_._peg_._1710.
- H2O + Glycochenodeoxycholate ⇌ Glycine + Chenodiol in the cytosol. Glycochenodeoxycholate amidohydrolase (EC 3.5.1.24), encoded by 2042028_._3_._peg_._1710.
- Propionyl-CoA + Choloyl-CoA ⇌ CoA + 3alpha,7alpha,12alpha-Trihydroxy-5beta-24-oxocholestanoyl-CoA in the cytosol. 3alpha,7alpha,12alpha-trihydroxy-5beta-cholanoyl-CoA:propanoyl-CoA C-acyltransferase (EC 2.3.1.176), encoded by 2042028_._3_._peg_._1981.
- Propionyl-CoA + Chenodeoxycholoyl-CoA ⇌ CoA + 3alpha,7alpha-Dihydroxy-5beta-24-oxocholestanoyl-CoA in the cytosol. Propanoyl-CoA:acetyl-CoA C-acyltransferase (EC 2.3.1.176), encoded by 2042028_._3_._peg_._1981.

Genes: 2042028_._3_._peg_._1710, 2042028_._3_._peg_._1981

Subsystem: Primary bile acid biosynthesis